Cardiolipin Biosynthesis CL(8:0/8:0/18:0/20:0) (SMP0288509)

Organism: Homo sapiens
Category: Metabolite Pathway / Metabolic

Description
Cardiolipin (CL) is an important component of the inner mitochondrial membrane where it constitutes about 20% of the total lipid composition. It is essential for the optimal function of numerous enzymes that are involved in mitochondrial energy metabolism (Wikipedia). Cardiolipin biosynthesis occurs mainly in the mitochondria, but there also exists an alternative synthesis route for CDP-diacylglycerol that takes place in the endoplasmic reticulum. This second route may supplement this pathway. All membrane-localized enzymes are coloured dark green in the image. First, dihydroxyacetone phosphate (or glycerone phosphate) from glycolysis is used by the cytosolic enzyme glycerol-3-phosphate dehydrogenase [NAD(+)] to synthesize sn-glycerol 3-phosphate. Second, the mitochondrial outer membrane enzyme glycerol-3-phosphate acyltransferase esterifies an acyl-group to the sn-1 position of sn-glycerol 3-phosphate to form 1-acyl-sn-glycerol 3-phosphate (lysophosphatidic acid or LPA). Third, the enzyme 1-acyl-sn-glycerol-3-phosphate acyltransferase converts LPA into phosphatidic acid (PA or 1,2-diacyl-sn-glycerol 3-phosphate) by esterifying an acyl-group to the sn-2 position of the glycerol backbone. PA is then transferred to the inner mitochondrial membrane to continue cardiolipin synthesis. Fourth, magnesium-dependent phosphatidate cytidylyltransferase catalyzes the conversion of PA into CDP-diacylglycerol. Fifth, CDP-diacylglycerol--glycerol-3-phosphate 3-phosphatidyltransferase synthesizes phosphatidylglycerophosphate (PGP). Sixth, phosphatidylglycerophosphatase and protein-tyrosine phosphatase dephosphorylates PGP to form phosphatidylglycerol (PG). Last, cardiolipin synthase catalyzes the synthesis of cardiolipin by transferring a phosphatidyl group from a second CDP-diacylglycerol to PG. It requires a divalent metal cation cofactor.

Reactions among these elements
1. Dihydroxyacetone phosphate + NADH => Glycerol 3-phosphate + NAD; catalyst: Glycerol-3-phosphate dehydrogenase [NAD(+)], cytoplasmic (GPD1)
2. Octanoyl-CoA + Glycerol 3-phosphate => Coenzyme A + LysoPA(8:0/0:0); catalyst: Glycerol-3-phosphate acyltransferase (GPAM)
3. LysoPA(8:0/0:0) + Octanoyl-CoA => Coenzyme A + PA(8:0/8:0); catalyst: 1-Acyl-sn-glycerol-3-phosphate acyltransferase epsilon

Proteins
Glycerol-3-phosphate dehydrogenase [NAD(+)], cytoplasmic (GPD1, P21695); 1-Acyl-sn-glycerol-3-phosphate acyltransferase epsilon (AGPAT5, Q9NUQ2); Phosphatidate cytidylyltransferase 2 (CDS2, O95674); CDP-diacylglycerol--glycerol-3-phosphate 3-phosphatidyltransferase, mitochondrial (PGS1, Q32NB8); Phosphatidylglycerophosphatase and protein-tyrosine phosphatase 1 (PTPMT1, Q8WUK0); Cardiolipin synthase (CRLS1, Q9UJA2); Glycerol-3-phosphate acyltransferase

Genes in the diagram
GPAM

Metabolites
CDP-DG(18:0/20:0); Coenzyme A; Cytidine monophosphate; Cytidine triphosphate; Dihydroxyacetone phosphate; Glycerol 3-phosphate; Hydrogen Ion; LysoPA(8:0/0:0); NAD; NADH; Octanoyl-CoA; PA(8:0/8:0); PG(16:0/16:0); Phosphate; Pyrophosphate; Water

References
PMID 16678169, PMID 21173190, PMID 22409430, PMID 18238778, PMID 16460752, PMID 24549054, PMID 7772607, PMID 14702039, PMID 17974005